Pathway: Biosynthesis of secondary metabolites - Schlesneria sphaerica (part 1 of 2)
KEGG pathway sspe01110
Organism: Schlesneria sphaerica (Prokaryotes > Bacteria > Planctomycetota > Schlesneria)
Genes are placed on KEGG's reference pathway by orthology. The organism may not use every step.
Only part of this genome's gene assignments is listed here.
Class: Pathway map

[Valine/isoleucine biosynthesis, pyruvate => valine / 2-oxobutanoate => isoleucine (module M00019, complete in this genome)]
1) Pyruvate <=> (S)-2-Acetolactate. (S)-2-Acetolactate + CO2 <=> 2 Pyruvate (R00226, EC 2.2.1.6). Catalysed by acetolactate synthase I/III small subunit: ilvN (ACGY09_01555).
2) (S)-2-Acetolactate <=> 3-Hydroxy-3-methyl-2-oxobutanoic acid (R05071, EC 1.1.1.86). Catalysed by ketol-acid reductoisomerase: ilvC (ACGY09_01560).
3) 3-Hydroxy-3-methyl-2-oxobutanoic acid <=> (R)-2,3-Dihydroxy-3-methylbutanoate. (R)-2,3-Dihydroxy-3-methylbutanoate + NADP+ <=> 3-Hydroxy-3-methyl-2-oxobutanoic acid + NADPH + H+ (R04440, EC 1.1.1.86). Catalysed by ketol-acid reductoisomerase: ilvC.
- Alternative to steps 2-3: (S)-2-Acetolactate => (R)-2,3-Dihydroxy-3-methylbutanoate. (R)-2,3-Dihydroxy-3-methylbutanoate + NADP+ <=> (S)-2-Acetolactate + NADPH + H+ (R04439, EC 1.1.1.86). Catalysed by ketol-acid reductoisomerase: ilvC.
4) (R)-2,3-Dihydroxy-3-methylbutanoate <=> 3-Methyl-2-oxobutanoic acid. (R)-2,3-Dihydroxy-3-methylbutanoate <=> 3-Methyl-2-oxobutanoic acid + H2O (R04441, EC 4.2.1.9). Catalysed by dihydroxy-acid dehydratase: ilvD (ACGY09_15005).
5) 3-Methyl-2-oxobutanoic acid <=> L-Valine. Reaction R01214.
6) New starting compound: 2-Oxobutanoate <=> (S)-2-Aceto-2-hydroxybutanoate. Pyruvate + 2-Oxobutanoate <=> (S)-2-Aceto-2-hydroxybutanoate + CO2 (R08648, EC 2.2.1.6). Catalysed by acetolactate synthase I/III small subunit: ilvN.
7) (S)-2-Aceto-2-hydroxybutanoate <=> (R)-3-Hydroxy-3-methyl-2-oxopentanoate (R05069, EC 1.1.1.86). Catalysed by ketol-acid reductoisomerase: ilvC.
8) (R)-3-Hydroxy-3-methyl-2-oxopentanoate <=> (R)-2,3-Dihydroxy-3-methylpentanoate. (R)-2,3-Dihydroxy-3-methylpentanoate + NADP+ <=> (R)-3-Hydroxy-3-methyl-2-oxopentanoate + NADPH + H+ (R05068, EC 1.1.1.86). Catalysed by ketol-acid reductoisomerase: ilvC.
9) (R)-2,3-Dihydroxy-3-methylpentanoate <=> (S)-3-Methyl-2-oxopentanoic acid. (R)-2,3-Dihydroxy-3-methylpentanoate <=> (S)-3-Methyl-2-oxopentanoic acid + H2O (R05070, EC 4.2.1.9). Catalysed by dihydroxy-acid dehydratase: ilvD.
10) (S)-3-Methyl-2-oxopentanoic acid <=> L-Isoleucine. Reaction R02199.

[Heme biosynthesis, plants and bacteria, glutamate => heme (module M00121, complete in this genome)]
1) L-Glutamate <=> L-Glutamyl-tRNA(Glu). tRNA(Glu) + L-Glutamate + ATP <=> L-Glutamyl-tRNA(Glu) + Diphosphate + AMP (R05578, EC 6.1.1.17). Catalysed by glutamyl-tRNA synthetase: gltX (ACGY09_14270).
2) L-Glutamyl-tRNA(Glu) <=> (S)-4-Amino-5-oxopentanoate. L-Glutamyl-tRNA(Glu) + NADPH + H+ <=> (S)-4-Amino-5-oxopentanoate + tRNA(Glu) + NADP+ (R04109, EC 1.2.1.70). Catalysed by glutamyl-tRNA reductase: hemA (ACGY09_11645).
3) (S)-4-Amino-5-oxopentanoate <=> 5-Aminolevulinate. Reaction R02272.
4) 5-Aminolevulinate <=> Porphobilinogen. 2 5-Aminolevulinate <=> Porphobilinogen + 2 H2O (R00036, EC 4.2.1.24). Catalysed by porphobilinogen synthase: hemB (ACGY09_17440).
5) Porphobilinogen <=> Hydroxymethylbilane. 4 Porphobilinogen + H2O <=> Hydroxymethylbilane + 4 Ammonia (R00084, EC 2.5.1.61). Catalysed by hydroxymethylbilane synthase: hemC (ACGY09_06110).
6) Hydroxymethylbilane <=> Uroporphyrinogen III. Hydroxymethylbilane <=> Uroporphyrinogen III + H2O (R03165, EC 4.2.1.75). Catalysed by uroporphyrinogen III methyltransferase / synthase: cobA (ACGY09_21715).
7) Uroporphyrinogen III <=> Coproporphyrinogen III. Uroporphyrinogen III <=> Coproporphyrinogen III + 4 CO2 (R03197, EC 4.1.1.37). Catalysed by uroporphyrinogen decarboxylase: hemE (ACGY09_11630).
8) Coproporphyrinogen III <=> Protoporphyrinogen IX. Coproporphyrinogen III + 2 S-Adenosyl-L-methionine <=> Protoporphyrinogen IX + 2 CO2 + 2 L-Methionine + 2 5'-Deoxyadenosine (R06895, EC 1.3.98.3). Catalysed by oxygen-independent coproporphyrinogen III oxidase: hemW (ACGY09_09705).
9) Protoporphyrinogen IX <=> Protoporphyrin. Protoporphyrinogen IX + 3 Oxygen <=> Protoporphyrin + 3 Hydrogen peroxide (R03222, EC 1.3.3.4). Catalysed by protoporphyrinogen/coproporphyrinogen III oxidase: hemG (ACGY09_11625).
10) Protoporphyrin <=> Heme. Reaction R00310.

[Lysine biosynthesis, DAP aminotransferase pathway, aspartate => lysine (module M00527, complete in this genome)]
1) L-Aspartate <=> 4-Phospho-L-aspartate. ATP + L-Aspartate <=> ADP + 4-Phospho-L-aspartate (R00480, EC 2.7.2.4). Catalysed by aspartate kinase: ACGY09_02350.
2) 4-Phospho-L-aspartate <=> L-Aspartate 4-semialdehyde. Reaction R02291.
3) L-Aspartate 4-semialdehyde <=> (2S,4S)-4-Hydroxy-2,3,4,5-tetrahydrodipicolinate. L-Aspartate 4-semialdehyde + Pyruvate <=> (2S,4S)-4-Hydroxy-2,3,4,5-tetrahydrodipicolinate + H2O (R10147, EC 4.3.3.7). Catalysed by 4-hydroxy-tetrahydrodipicolinate synthase: ACGY09_08400, ACGY09_25500.
4) (2S,4S)-4-Hydroxy-2,3,4,5-tetrahydrodipicolinate <=> 2,3,4,5-Tetrahydrodipicolinate. 2,3,4,5-Tetrahydrodipicolinate + NAD+ + H2O <=> (2S,4S)-4-Hydroxy-2,3,4,5-tetrahydrodipicolinate + NADH + H+ (R04198, EC 1.17.1.8). Catalysed by 4-hydroxy-tetrahydrodipicolinate reductase: dapB (ACGY09_09480). Alternatively: 2,3,4,5-Tetrahydrodipicolinate + NADP+ + H2O <=> (2S,4S)-4-Hydroxy-2,3,4,5-tetrahydrodipicolinate + NADPH + H+ (R04199, EC 1.17.1.8). Catalysed by 4-hydroxy-tetrahydrodipicolinate reductase: dapB.
5) 2,3,4,5-Tetrahydrodipicolinate <=> LL-2,6-Diaminoheptanedioate. Reaction R07613.
6) LL-2,6-Diaminoheptanedioate <=> meso-2,6-Diaminoheptanedioate (R02735, EC 5.1.1.7). Catalysed by diaminopimelate epimerase: dapF (ACGY09_02260).
7) meso-2,6-Diaminoheptanedioate <=> L-Lysine. meso-2,6-Diaminoheptanedioate <=> L-Lysine + CO2 (R00451, EC 4.1.1.20). Catalysed by diaminopimelate decarboxylase: lysA (ACGY09_11745).

[C5 isoprenoid biosynthesis, non-mevalonate pathway (module M00096, complete in this genome)]
1) D-Glyceraldehyde 3-phosphate + Pyruvate <=> 1-Deoxy-D-xylulose 5-phosphate. Pyruvate + D-Glyceraldehyde 3-phosphate <=> 1-Deoxy-D-xylulose 5-phosphate + CO2 (R05636, EC 2.2.1.7). Catalysed by 1-deoxy-D-xylulose-5-phosphate synthase: dxs (ACGY09_12025).
2) 1-Deoxy-D-xylulose 5-phosphate <=> 2-C-Methyl-D-erythritol 4-phosphate. Reaction R05688.
3) 2-C-Methyl-D-erythritol 4-phosphate <=> 4-(Cytidine 5'-diphospho)-2-C-methyl-D-erythritol. Reaction R05633.
4) 4-(Cytidine 5'-diphospho)-2-C-methyl-D-erythritol <=> 2-Phospho-4-(cytidine 5'-diphospho)-2-C-methyl-D-erythritol. 4-(Cytidine 5'-diphospho)-2-C-methyl-D-erythritol + ATP <=> 2-Phospho-4-(cytidine 5'-diphospho)-2-C-methyl-D-erythritol + ADP (R05634, EC 2.7.1.148). Catalysed by 4-diphosphocytidyl-2-C-methyl-D-erythritol kinase: ispE (ACGY09_12940).
5) 2-Phospho-4-(cytidine 5'-diphospho)-2-C-methyl-D-erythritol <=> 2-C-Methyl-D-erythritol 2,4-cyclodiphosphate. 2-Phospho-4-(cytidine 5'-diphospho)-2-C-methyl-D-erythritol <=> 2-C-Methyl-D-erythritol 2,4-cyclodiphosphate + CMP (R05637, EC 4.6.1.12). Catalysed by 2-C-methyl-D-erythritol 2,4-cyclodiphosphate synthase: ispF (ACGY09_15980).
6) 2-C-Methyl-D-erythritol 2,4-cyclodiphosphate <=> 1-Hydroxy-2-methyl-2-butenyl 4-diphosphate. 2-C-Methyl-D-erythritol 2,4-cyclodiphosphate + 2 Reduced ferredoxin <=> 1-Hydroxy-2-methyl-2-butenyl 4-diphosphate + H2O + 2 Oxidized ferredoxin (R08689, EC 1.17.7.1). Catalysed by (E)-4-hydroxy-3-methylbut-2-enyl-diphosphate synthase: ispG (ACGY09_07530). Alternatively: 1-Hydroxy-2-methyl-2-butenyl 4-diphosphate + H2O + Oxidized flavodoxin <=> 2-C-Methyl-D-erythritol 2,4-cyclodiphosphate + Reduced flavodoxin (R10859, EC 1.17.7.3). Catalysed by (E)-4-hydroxy-3-methylbut-2-enyl-diphosphate synthase: ispG.
7) 1-Hydroxy-2-methyl-2-butenyl 4-diphosphate <=> Isopentenyl diphosphate. Reaction R05884.
8) Isopentenyl diphosphate <=> Dimethylallyl diphosphate. Reaction R01123.

[Shikimate pathway, phosphoenolpyruvate + erythrose-4P => chorismate (module M00022, complete in this genome)]
1) Phosphoenolpyruvate + D-Erythrose 4-phosphate <=> 2-Dehydro-3-deoxy-D-arabino-heptonate 7-phosphate. Reaction R01826.
2) 2-Dehydro-3-deoxy-D-arabino-heptonate 7-phosphate <=> 3-Dehydroquinate. 2-Dehydro-3-deoxy-D-arabino-heptonate 7-phosphate <=> 3-Dehydroquinate + Orthophosphate (R03083, EC 4.2.3.4). Catalysed by 3-dehydroquinate synthase: aroB (ACGY09_08520).
3) 3-Dehydroquinate <=> 3-Dehydroshikimate. Reaction R03084.
4) 3-Dehydroshikimate <=> Shikimate. Shikimate + NADP+ <=> 3-Dehydroshikimate + NADPH + H+ (R02413, EC 1.1.1.25). Catalysed by shikimate dehydrogenase: aroE (ACGY09_09175).
5) Shikimate <=> Shikimate 3-phosphate. Reaction R02412.
6) Shikimate 3-phosphate <=> 5-O-(1-Carboxyvinyl)-3-phosphoshikimate. Phosphoenolpyruvate + Shikimate 3-phosphate <=> Orthophosphate + 5-O-(1-Carboxyvinyl)-3-phosphoshikimate (R03460, EC 2.5.1.19). Catalysed by 3-phosphoshikimate 1-carboxyvinyltransferase: aroA (ACGY09_01390).
7) 5-O-(1-Carboxyvinyl)-3-phosphoshikimate <=> Chorismate. 5-O-(1-Carboxyvinyl)-3-phosphoshikimate <=> Chorismate + Orthophosphate (R01714, EC 4.2.3.5). Catalysed by chorismate synthase: aroC (ACGY09_19495).

[Tryptophan biosynthesis, chorismate => tryptophan (module M00023, complete in this genome)]
1) Chorismate <=> Anthranilate. Chorismate + Ammonia <=> Anthranilate + Pyruvate + H2O (R00985, EC 4.1.3.27). Catalysed by anthranilate synthase component I: trpE (ACGY09_19870). Alternatively: Chorismate + L-Glutamine <=> Anthranilate + Pyruvate + L-Glutamate (R00986, EC 4.1.3.27). Catalysed by anthranilate synthase component I: trpE.
2) Anthranilate <=> N-(5-Phospho-D-ribosyl)anthranilate. N-(5-Phospho-D-ribosyl)anthranilate + Diphosphate <=> Anthranilate + 5-Phospho-alpha-D-ribose 1-diphosphate (R01073, EC 2.4.2.18). Catalysed by anthranilate phosphoribosyltransferase: trpD (ACGY09_15265).
3) N-(5-Phospho-D-ribosyl)anthranilate <=> 1-(2-Carboxyphenylamino)-1-deoxy-D-ribulose 5-phosphate. Reaction R03509.
4) 1-(2-Carboxyphenylamino)-1-deoxy-D-ribulose 5-phosphate <=> Indoleglycerol phosphate. Reaction R03508.
5) Indoleglycerol phosphate <=> L-Tryptophan. L-Serine + Indoleglycerol phosphate <=> L-Tryptophan + D-Glyceraldehyde 3-phosphate + H2O (R02722, EC 4.2.1.20). Catalysed by tryptophan synthase alpha chain: trpA (ACGY09_21665).

[Leucine biosynthesis, 2-oxoisovalerate => 2-oxoisocaproate (module M00432, complete in this genome)]
1) 3-Methyl-2-oxobutanoic acid + Acetyl-CoA <=> alpha-Isopropylmalate. Reaction R01213.
2) alpha-Isopropylmalate <=> (2R,3S)-3-Isopropylmalate. alpha-Isopropylmalate <=> 2-Isopropylmaleate + H2O (R03968, EC 4.2.1.33). Catalysed by 3-isopropylmalate/(R)-2-methylmalate dehydratase large subunit: leuC (ACGY09_02185); 3-isopropylmalate/(R)-2-methylmalate dehydratase small subunit: leuD (ACGY09_09375). Then: (2R,3S)-3-Isopropylmalate <=> 2-Isopropylmaleate + H2O (R04001, EC 4.2.1.33). Catalysed by 3-isopropylmalate/(R)-2-methylmalate dehydratase large subunit: leuC; 3-isopropylmalate/(R)-2-methylmalate dehydratase small subunit: leuD.
3) (2R,3S)-3-Isopropylmalate => 4-Methyl-2-oxopentanoate. (2R,3S)-3-Isopropylmalate + NAD+ <=> (2S)-2-Isopropyl-3-oxosuccinate + NADH + H+ (R04426, EC 1.1.1.85). Catalysed by 3-isopropylmalate dehydrogenase: leuB (ACGY09_22125). Then: 4-Methyl-2-oxopentanoate + CO2 <=> (2S)-2-Isopropyl-3-oxosuccinate (R01652). Non-enzymatic.

[Ornithine-ammonia cycle (module M00978, complete in this genome)]
1) Ammonia <=> L-Glutamine. Reaction R00253.
2) L-Glutamine <=> Carbamoyl phosphate. 2 ATP + L-Glutamine + HCO3- + H2O <=> 2 ADP + Orthophosphate + L-Glutamate + Carbamoyl phosphate (R00575, EC 6.3.5.5). Catalysed by carbamoyl-phosphate synthase large subunit: carB (ACGY09_24560); carbamoyl-phosphate synthase small subunit: carA (ACGY09_06905).
3) Carbamoyl phosphate <=> L-Citrulline. Carbamoyl phosphate + L-Ornithine <=> Orthophosphate + L-Citrulline (R01398, EC 2.1.3.3). Catalysed by ornithine carbamoyltransferase: argF (ACGY09_11890).
4) L-Citrulline <=> N-(L-Arginino)succinate. Reaction R01954.
5) N-(L-Arginino)succinate <=> L-Arginine. N-(L-Arginino)succinate <=> Fumarate + L-Arginine (R01086, EC 4.3.2.1). Catalysed by argininosuccinate lyase: argH (ACGY09_09120).
6) L-Arginine <=> CO2 + Ammonia. Reaction R13308.

[Histidine biosynthesis, PRPP => histidine (module M00026, partly present)]
1) 5-Phospho-alpha-D-ribose 1-diphosphate <=> 1-(5-Phospho-D-ribosyl)-ATP. 1-(5-Phospho-D-ribosyl)-ATP + Diphosphate <=> ATP + 5-Phospho-alpha-D-ribose 1-diphosphate (R01071, EC 2.4.2.17). Catalysed by ATP phosphoribosyltransferase: hisG (ACGY09_19510).
2) 1-(5-Phospho-D-ribosyl)-ATP <=> Phosphoribosyl-AMP. Reaction R04035.
3) Phosphoribosyl-AMP <=> 5-(5-Phospho-D-ribosylaminoformimino)-1-(5-phosphoribosyl)-imidazole-4-carboxamide. Phosphoribosyl-AMP + H2O <=> 5-(5-Phospho-D-ribosylaminoformimino)-1-(5-phosphoribosyl)-imidazole-4-carboxamide (R04037, EC 3.5.4.19). Catalysed by phosphoribosyl-AMP cyclohydrolase: hisI (ACGY09_19515).
4) 5-(5-Phospho-D-ribosylaminoformimino)-1-(5-phosphoribosyl)-imidazole-4-carboxamide <=> N-(5'-Phospho-D-1'-ribulosylformimino)-5-amino-1-(5''-phospho-D-ribosyl)-4-imidazolecarboxamide. Reaction R04640.
5) N-(5'-Phospho-D-1'-ribulosylformimino)-5-amino-1-(5''-phospho-D-ribosyl)-4-imidazolecarboxamide <=> D-erythro-1-(Imidazol-4-yl)glycerol 3-phosphate. N-(5'-Phospho-D-1'-ribulosylformimino)-5-amino-1-(5''-phospho-D-ribosyl)-4-imidazolecarboxamide + L-Glutamine <=> D-erythro-1-(Imidazol-4-yl)glycerol 3-phosphate + 1-(5'-Phosphoribosyl)-5-amino-4-imidazolecarboxamide + L-Glutamate (R04558, EC 4.3.2.10). Catalysed by imidazole glycerol-phosphate synthase subunit HisF: hisF (ACGY09_24985); imidazole glycerol-phosphate synthase subunit HisH: hisH (ACGY09_03400).
6) D-erythro-1-(Imidazol-4-yl)glycerol 3-phosphate <=> 3-(Imidazol-4-yl)-2-oxopropyl phosphate. Reaction R03457.
7) 3-(Imidazol-4-yl)-2-oxopropyl phosphate <=> L-Histidinol phosphate. L-Histidinol phosphate + 2-Oxoglutarate <=> 3-(Imidazol-4-yl)-2-oxopropyl phosphate + L-Glutamate (R03243, EC 2.6.1.9). Catalysed by histidinol-phosphate aminotransferase: hisC (ACGY09_02600).
8) L-Histidinol phosphate <=> L-Histidinol. Reaction R03013.
9) L-Histidinol <=> L-Histidinal. L-Histidinol + NAD+ <=> L-Histidinal + NADH + H+ (R03012, EC 1.1.1.23). Catalysed by histidinol dehydrogenase: hisD (ACGY09_25150).
10) L-Histidinal <=> L-Histidine. L-Histidinal + H2O + NAD+ <=> L-Histidine + NADH + H+ (R01163, EC 1.1.1.23). Catalysed by histidinol dehydrogenase: hisD.

[Phenylalanine biosynthesis, chorismate => phenylpyruvate => phenylalanine (module M00024, partly present)]
1) Chorismate <=> Prephenate (R01715, EC 5.4.99.5). Catalysed by chorismate mutase: aroH (ACGY09_10445); chorismate mutase / prephenate dehydratase: pheA (ACGY09_12390).
2) Prephenate <=> Phenylpyruvate. Prephenate <=> Phenylpyruvate + H2O + CO2 (R01373, EC 4.2.1.51). Catalysed by chorismate mutase / prephenate dehydratase: pheA.
3) Phenylpyruvate <=> L-Phenylalanine. L-Phenylalanine + 2-Oxoglutarate <=> Phenylpyruvate + L-Glutamate (R00694, EC 2.6.1.1, 2.6.1.9). Catalysed by aspartate aminotransferase: ACGY09_20260; histidinol-phosphate aminotransferase: hisC.

[Pantothenate biosynthesis, valine/L-aspartate => pantothenate (module M00119, partly present)]
1) L-Valine <=> 3-Methyl-2-oxobutanoic acid. Reaction R01214.
2) 3-Methyl-2-oxobutanoic acid <=> 2-Dehydropantoate. 5,10-Methylenetetrahydrofolate + 3-Methyl-2-oxobutanoic acid + H2O <=> Tetrahydrofolate + 2-Dehydropantoate (R01226, EC 2.1.2.11). Catalysed by 3-methyl-2-oxobutanoate hydroxymethyltransferase: panB (ACGY09_01180).
3) 2-Dehydropantoate <=> (R)-Pantoate. Reaction R02472.
4) New starting compound: L-Aspartate <=> beta-Alanine. L-Aspartate <=> beta-Alanine + CO2 (R00489, EC 4.1.1.11). Catalysed by aspartate 1-decarboxylase: panD (ACGY09_23940).
5) (R)-Pantoate + beta-Alanine <=> Pantothenate. ATP + (R)-Pantoate + beta-Alanine <=> AMP + Diphosphate + Pantothenate (R02473, EC 6.3.2.1). Catalysed by pantoate--beta-alanine ligase: panC (ACGY09_06805).

[Trehalose biosynthesis, D-glucose-1P => trehalose (module M00565, partly present)]
1) D-Glucose 1-phosphate <=> ADP-glucose. Reaction R00948.
2) ADP-glucose <=> Amylose. ADP-glucose + Amylose <=> ADP + Amylose (R02421, EC 2.4.1.21). Catalysed by starch synthase: glgA (ACGY09_15150).
3) Amylose <=> Starch (R02110, EC 2.4.1.18). Catalysed by 1,4-alpha-glucan branching enzyme: ACGY09_11870.
4) Starch <=> Maltodextrin. Starch + n H2O <=> (n+1) Maltodextrin (R11261, EC 3.2.1.68). Catalysed by isoamylase: glgX (ACGY09_03945), glgX (ACGY09_09460).
5) Maltodextrin <=> 1-alpha-D-[(1->4)-alpha-D-Glucosyl](n-1)-alpha-D-glucopyranoside. Reaction R01824.
6) 1-alpha-D-[(1->4)-alpha-D-Glucosyl](n-1)-alpha-D-glucopyranoside <=> alpha,alpha-Trehalose. Reaction R11256.

[Further reactions]
- Glycine <=> L-Serine. 5,10-Methylenetetrahydrofolate + Glycine + H2O <=> Tetrahydrofolate + L-Serine (R00945, EC 2.1.2.1). Catalysed by glycine hydroxymethyltransferase: glyA (ACGY09_20955).
- Glycine <=> Ammonia. Glycine + Tetrahydrofolate + NAD+ <=> 5,10-Methylenetetrahydrofolate + Ammonia + CO2 + NADH + H+ (R01221, EC 1.4.1.27). Catalysed by glycine cleavage system P protein (glycine dehydrogenase) subunit 1: gcvPA (ACGY09_17415); dihydrolipoyl dehydrogenase: lpdA (ACGY09_07015), lpdA (ACGY09_20035); glycine cleavage system T protein (aminomethyltransferase): gcvT (ACGY09_22575).
- GTP <=> 2,5-Diamino-6-(5-phospho-D-ribosylamino)pyrimidin-4(3H)-one. GTP + 4 H2O <=> Formate + 2,5-Diamino-6-(5-phospho-D-ribosylamino)pyrimidin-4(3H)-one + 2 Orthophosphate (R00425, EC 3.5.4.25). Catalysed by 3,4-dihydroxy 2-butanone 4-phosphate synthase / GTP cyclohydrolase II: ribA (ACGY09_21210).
- 2,5-Diamino-6-(5-phospho-D-ribosylamino)pyrimidin-4(3H)-one <=> 5-Amino-6-(5'-phosphoribosylamino)uracil. 2,5-Diamino-6-(5-phospho-D-ribosylamino)pyrimidin-4(3H)-one + H2O <=> 5-Amino-6-(5'-phosphoribosylamino)uracil + Ammonia (R03459, EC 3.5.4.26). Catalysed by diaminohydroxyphosphoribosylaminopyrimidine deaminase / 5-amino-6-(5-phosphoribosylamino)uracil reductase: ribD (ACGY09_03900).
- 5-Amino-6-(5'-phosphoribosylamino)uracil <=> 5-Amino-6-(5'-phospho-D-ribitylamino)uracil. 5-Amino-6-(5'-phospho-D-ribitylamino)uracil + NADP+ <=> 5-Amino-6-(5'-phosphoribosylamino)uracil + NADPH + H+ (R03458, EC 1.1.1.193). Catalysed by diaminohydroxyphosphoribosylaminopyrimidine deaminase / 5-amino-6-(5-phosphoribosylamino)uracil reductase: ribD.
- D-Ribulose 5-phosphate <=> L-3,4-Dihydroxybutan-2-one 4-phosphate. D-Ribulose 5-phosphate <=> L-3,4-Dihydroxybutan-2-one 4-phosphate + Formate (R07281, EC 4.1.99.12). Catalysed by 3,4-dihydroxy 2-butanone 4-phosphate synthase / GTP cyclohydrolase II: ribA.
- 5-Amino-6-(1-D-ribitylamino)uracil + L-3,4-Dihydroxybutan-2-one 4-phosphate <=> 6,7-Dimethyl-8-(D-ribityl)lumazine. 5-Amino-6-(1-D-ribitylamino)uracil + L-3,4-Dihydroxybutan-2-one 4-phosphate <=> 6,7-Dimethyl-8-(D-ribityl)lumazine + 2 H2O + Orthophosphate (R04457, EC 2.5.1.78). Catalysed by 6,7-dimethyl-8-ribityllumazine synthase: ribE (ACGY09_16570).
- D-Mannose 6-phosphate <=> D-Mannose 1-phosphate (R01818, EC 5.4.2.8). Catalysed by phosphomannomutase: glmM (ACGY09_18845).
